Path2Models BMID000000140858: Phenylalanine, tyrosine and tryptophan biosynthesis
Organism: Schizosaccharomyces pombe (strain 972 / ATCC 24843)
27 reactions and 17 genes.
The model assigns no subsystems; reactions are grouped by the KEGG pathway of their KEGG reaction, so a group may be only a fragment of its pathway. Arrows are two-way because the pipeline did not curate directions.

1. L-tyrosine:2-oxoglutarate aminotransferase, EC 2.6.1.1, 2.6.1.5, 2.6.1.57, 2.6.1.9
   2-oxoglutarate + L-tyrosine zwitterion ⇌ 3-(4-hydroxyphenyl)pyruvate + L-glutamate  (intracellular)
   Genes: SPOM_SPAC56E4.03 [SPAC56E4_03] or SPOM_SPBC1773.13 [SPBC1773_13] or SPOM_SPCC569.07 [SPCC569_07] or caa1 [SPAC10F6_13c] or maa1 [SPBC725_01] or his3 [SPBC11B10_02c]

2. Prephenate:NADP+ oxidoreductase(decarboxylating), EC 1.3.1.13, 1.3.1.43
   CO(2) + 3-(4-hydroxyphenyl)pyruvate + NADPH ⇌ NADP(+) + prephenate  (intracellular)
   Genes: tyr1 [SPCC1494_04c]

3. Shikimate:NADP+ 3-oxidoreductase, EC 1.1.1.25, 1.1.1.282
   H(+) + NADPH + 3-Dehydroshikimate ⇌ NADP(+) + shikimate  (intracellular)
   Genes: aro1 [SPAC1834_02]

4. ATP:shikimate 3-phosphotransferase, EC 2.7.1.71
   H(+) + 3-phosphoshikimate + ADP ⇌ ATP + shikimate  (intracellular)
   Genes: aro1 [SPAC1834_02]

5. Shikimate:pyrroloquinoline-quinone 3-oxidoreductase, EC 1.1.5.8, 1.1.99.25
   3-Dehydroshikimate + pyrroloquinoline quinol(3-) ⇌ pyrroloquinoline quinone + shikimate  (intracellular)
   Genes: aro1 [SPAC1834_02]

6. shikimate:NAD+ 3-oxidoreductase, EC 1.1.1.-, 1.1.1.25, 1.1.1.282
   H(+) + NADH(2-) + 3-Dehydroshikimate ⇌ shikimate + NAD(+)  (intracellular)
   Genes: aro1 [SPAC1834_02]

7. L-phenylalanine:NAD+ oxidoreductase (deaminating), EC 1.4.1.20, 1.4.1.9
   H2O + NAD(+) + L-phenylalanine ⇌ H(+) + NADH(2-) + NH4(+) + keto-phenylpyruvate  (intracellular)
   Genes: caa1 [SPAC10F6_13c] or SPOM_SPAC56E4.03 [SPAC56E4_03] or his3 [SPBC11B10_02c] or SPOM_SPBC1773.13 [SPBC1773_13] or maa1 [SPBC725_01] or SPOM_SPCC569.07 [SPCC569_07]

8. Prephenate:NAD+ oxidoreductase(decarboxylating), EC 1.3.1.12, 1.3.1.43, 1.3.1.52
   prephenate + NAD(+) ⇌ NADH(2-) + CO(2) + 3-(4-hydroxyphenyl)pyruvate  (intracellular)
   Genes: tyr1 [SPCC1494_04c]

9. L-Tyrosine:oxygen oxidoreductase (deaminating), EC 1.4.3.2
   H(+) + H2O + dioxygen + L-tyrosine zwitterion ⇌ H(+) + NH4(+) + 3-(4-hydroxyphenyl)pyruvate + hydrogen peroxide  (intracellular)
   Genes: caa1 [SPAC10F6_13c] or SPOM_SPAC56E4.03 [SPAC56E4_03] or his3 [SPBC11B10_02c] or SPOM_SPBC1773.13 [SPBC1773_13] or maa1 [SPBC725_01] or SPOM_SPCC569.07 [SPCC569_07]

10. L-tyrosine:pyruvate aminotransferase, EC 2.6.1.58
   pyruvate + L-tyrosine zwitterion ⇌ 3-(4-hydroxyphenyl)pyruvate + L-alanine zwitterion  (intracellular)
   Genes: caa1 [SPAC10F6_13c] or SPOM_SPAC56E4.03 [SPAC56E4_03] or his3 [SPBC11B10_02c] or SPOM_SPBC1773.13 [SPBC1773_13] or maa1 [SPBC725_01] or SPOM_SPCC569.07 [SPCC569_07]

11. L-phenylalanine:pyruvate aminotransferase, EC 2.6.1.58
   pyruvate + L-phenylalanine ⇌ keto-phenylpyruvate + L-alanine zwitterion  (intracellular)
   Genes: caa1 [SPAC10F6_13c] or SPOM_SPAC56E4.03 [SPAC56E4_03] or his3 [SPBC11B10_02c] or SPOM_SPBC1773.13 [SPBC1773_13] or maa1 [SPBC725_01] or SPOM_SPCC569.07 [SPCC569_07]

12. L-Phenylalanine:2-oxoglutarate aminotransferase, EC 2.6.1.1, 2.6.1.24, 2.6.1.42, 2.6.1.5, 2.6.1.57, 2.6.1.58, 2.6.1.60, 2.6.1.7, 2.6.1.9
   2-oxoglutarate + L-phenylalanine ⇌ keto-phenylpyruvate + L-glutamate  (intracellular)
   Genes: SPOM_SPAC56E4.03 [SPAC56E4_03] or SPOM_SPBC1773.13 [SPBC1773_13] or SPOM_SPCC569.07 [SPCC569_07] or his3 [SPBC11B10_02c] or caa1 [SPAC10F6_13c] or maa1 [SPBC725_01]

13. Chorismate pyruvate-lyase (amino-accepting), EC 4.1.3.27
   H(+) + anthranilate + pyruvate + L-glutamate ⇌ chorismate(2-) + L-glutamine zwitterion  (intracellular)
   Genes: trp1 [SPBC1539_09c] or trp3 [SPCC1442_09]

14. 5-O-(1-Carboxyvinyl)-3-phosphoshikimate phosphate-lyase (chorismate-forming), EC 4.2.3.5
   chorismate(2-) + phosphate ⇌ 5-O-(1-carboxylatovinyl)-3-phosphonatoshikimate  (intracellular)
   Genes: aro2 [SPCC1223_14]

15. Phosphoenolpyruvate:3-phosphoshikimate 5-O-(1-carboxyvinyl)-transferase, EC 2.5.1.19
   3-phosphoshikimate + phosphoenolpyruvate ⇌ 5-O-(1-carboxylatovinyl)-3-phosphonatoshikimate + phosphate  (intracellular)
   Genes: aro1 [SPAC1834_02]

16. chorismate pyruvate-lyase (amino-accepting; anthranilate-forming), EC 4.1.3.27
   H(+) + anthranilate + H2O + pyruvate ⇌ NH4(+) + chorismate(2-)  (intracellular)
   Genes: trp1 [SPBC1539_09c] or trp3 [SPCC1442_09]

17. Chorismate pyruvatemutase, EC 5.4.99.5
   chorismate(2-) ⇌ prephenate  (intracellular)
   Genes: aro7 [SPAC16E8_04c]

18. prephenate hydro-lyase (decarboxylating; phenylpyruvate-forming), EC 1.3.1.12, 4.2.1.51, 4.2.1.91
   H(+) + prephenate ⇌ CO(2) + H2O + keto-phenylpyruvate  (intracellular)
   Genes: pha2 [SPBC30D10_16]

19. 1-(2-Carboxyphenylamino)-1-deoxy-D-ribulose-5-phosphate carboxy-lyase(cyclizing), EC 4.1.1.48
   H(+) + 1-(2-carboxylatophenylamino)-1-deoxy-D-ribulose 5-phosphate(3-) ⇌ CO(2) + H2O + (1S,2R)-1-C-(indol-3-yl)glycerol 3-phosphate(2-)  (intracellular)
   Genes: trp1 [SPBC1539_09c]

20. L-serine hydro-lyase [adding 1-C-(indol-3-yl)glycerol 3-phosphate; L-tryptophan and glyceraldehyde-3-phosphate-forming], EC 4.2.1.20
   H2O + D-glyceraldehyde 3-phosphate + L-tryptophan zwitterion ⇌ L-serine + (1S,2R)-1-C-(indol-3-yl)glycerol 3-phosphate(2-)  (intracellular)
   Genes: trp2 [SPAC19A8_15]

21. L-arogenate hydro-lyase (decarboxylating; L-phenylalanine-forming), EC 4.2.1.51, 4.2.1.91
   H(+) + L-arogenate(1-) ⇌ CO(2) + H2O + L-phenylalanine  (intracellular)
   Genes: pha2 [SPBC30D10_16]

22. L-Phenylalanine:oxygen oxidoreductase (deaminating), EC 1.4.3.2
   H2O + dioxygen + L-phenylalanine ⇌ NH4(+) + keto-phenylpyruvate + hydrogen peroxide  (intracellular)
   Genes: caa1 [SPAC10F6_13c] or SPOM_SPAC56E4.03 [SPAC56E4_03] or his3 [SPBC11B10_02c] or SPOM_SPBC1773.13 [SPBC1773_13] or maa1 [SPBC725_01] or SPOM_SPCC569.07 [SPCC569_07]

23. Phosphoenolpyruvate:D-erythrose-4-phosphate C-(1-carboxyvinyl)transferase (phosphate hydrolysing, 2-carboxy-2-oxoethyl-forming), EC 2.5.1.54, 4.1.2.15
   H2O + D-erythrose 4-phosphate(2-) + phosphoenolpyruvate ⇌ 7-phospho-2-dehydro-3-deoxy-D-arabino-heptonate + phosphate  (intracellular)
   Genes: SPOM_SPAC24H6.10C [SPAC24H6_10c] or SPOM_SPAP8A3.07C [SPAP8A3_07c]

24. 2-Dehydro-3-deoxy-D-arabino-heptonate 7-phosphate phosphate-lyase (cyclyzing), EC 4.2.3.4, 4.6.1.3
   (-)-3-dehydroquinate + phosphate ⇌ 7-phospho-2-dehydro-3-deoxy-D-arabino-heptonate  (intracellular)
   Genes: aro1 [SPAC1834_02]

25. N-(5-Phospho-D-ribosyl)anthranilate:pyrophosphate phosphoribosyl-transferase, EC 2.4.2.18
   anthranilate + 5-phosphoribosyl diphosphate ⇌ diphosphate(3-) + N-(5-phosphonato-beta-D-ribosyl)anthranilate  (intracellular)
   Genes: trp4 [SPBC16G5_08]

26. N-(5-Phospho-beta-D-ribosyl)anthranilate ketol-isomerase, EC 5.3.1.24
   N-(5-phosphonato-beta-D-ribosyl)anthranilate ⇌ 1-(2-carboxylatophenylamino)-1-deoxy-D-ribulose 5-phosphate(3-)  (intracellular)
   Genes: trp1 [SPBC1539_09c]

27. 3-Dehydroquinate hydro-lyase, EC 4.2.1.10
   H2O + 3-Dehydroshikimate ⇌ (-)-3-dehydroquinate  (intracellular)
   Genes: aro1 [SPAC1834_02]

Genes: SPOM_SPAC56E4.03, SPOM_SPBC1773.13, SPOM_SPCC569.07, caa1, maa1, his3, trp2, SPOM_SPAC24H6.10C, SPOM_SPAP8A3.07C, aro2, trp1, trp4, trp3, aro7, pha2, tyr1, aro1